One carbon pool by folate in an organism or community that the file does not name
Subsystem of Mycoplasmoidaceae_MAG_03__testmultiplegenomes_RAST_fbamodel_SEED_model (TheMEMOLab/SalmonMicrobialGenomeAtlas_SMGA), a genome-scale metabolic model of an organism or community that the file does not name. It holds 3 reactions.
The model file names no subsystems; reactions are grouped by the subsystem or pathway that their identifiers have in BiGG, VMH, KEGG or MetaCyc, so a group may be only a fragment of its pathway.

- 2 H+ + 2 NADH + Folate => 2 NAD + Tetrahydrofolate in the cytosol_0. 5,6,7,8-Tetrahydrofolate:NAD+ oxidoreductase (EC 1.5.1.3), encoded by unknown gene.
- Tetrahydrofolate + ATP + Formate => Phosphate + 10-Formyltetrahydrofolate + ADP in the cytosol_0. Formate:tetrahydrofolate ligase (ADP-forming) (EC 6.3.4.3), encoded by unknown gene.
- 5-10-Methylenetetrahydrofolate + H+ + NADPH => 5-Methyltetrahydrofolate + NADP in the cytosol_0. 5-methyltetrahydrofolate:NADP+ oxidoreductase (EC 1.5.1.20), encoded by unknown gene.